A KEGG organism pathway
Organism: Salmonella enterica subsp. enterica serovar Typhi Ty21a (Prokaryotes > Bacteria > Enterobacteria > Salmonella)
Projected from a reference pathway through KEGG orthologs, so not all of it need apply to this organism.

Reaction sequence 1:
1) Acetyl-CoA + Oxaloacetate <=> Citrate. Citrate + CoA <=> Acetyl-CoA + H2O + Oxaloacetate (R00351, EC 2.3.3.1, 2.3.3.5). Catalysed by citrate synthase: gltA (TY21A_10895); 2-methylcitrate synthase: TY21A_12670.
2) Citrate <=> Isocitrate. Citrate <=> cis-Aconitate + H2O (R01325, EC 4.2.1.3). Catalysed by aconitate hydratase: TY21A_08240; aconitate hydratase 2 / 2-methylisocitrate dehydratase: TY21A_00845. Then: Isocitrate <=> cis-Aconitate + H2O (R01900, EC 4.2.1.3). Catalysed by aconitate hydratase: TY21A_08240; aconitate hydratase 2 / 2-methylisocitrate dehydratase: TY21A_00845. Alternatively: Citrate <=> Isocitrate (R01324, EC 4.2.1.3). Catalysed by aconitate hydratase: TY21A_08240; aconitate hydratase 2 / 2-methylisocitrate dehydratase: TY21A_00845.
3) Isocitrate => 2-Oxoglutarate. Isocitrate + NADP+ <=> Oxalosuccinate + NADPH + H+ (R01899, EC 1.1.1.42). Catalysed by isocitrate dehydrogenase: TY21A_08550. Then: Oxalosuccinate <=> 2-Oxoglutarate + CO2 (R00268, EC 1.1.1.42). Catalysed by isocitrate dehydrogenase: TY21A_08550. Alternatively: Isocitrate + NADP+ <=> 2-Oxoglutarate + CO2 + NADPH + H+ (R00267, EC 1.1.1.42). Catalysed by isocitrate dehydrogenase: TY21A_08550.
4) 2-Oxoglutarate + Enzyme N6-(lipoyl)lysine => [Dihydrolipoyllysine-residue succinyltransferase] S-succinyldihydrolipoyllysine. 2-Oxoglutarate + Thiamin diphosphate <=> 3-Carboxy-1-hydroxypropyl-ThPP + CO2 (R00621, EC 1.2.4.2). Catalysed by 2-oxoglutarate dehydrogenase E1 component: sucA (TY21A_10870). Then: 3-Carboxy-1-hydroxypropyl-ThPP + Enzyme N6-(lipoyl)lysine <=> [Dihydrolipoyllysine-residue succinyltransferase] S-succinyldihydrolipoyllysine + Thiamin diphosphate (R03316, EC 1.2.4.2). Catalysed by 2-oxoglutarate dehydrogenase E1 component: sucA. Alternatively: 2-Oxoglutarate + Enzyme N6-(lipoyl)lysine <=> [Dihydrolipoyllysine-residue succinyltransferase] S-succinyldihydrolipoyllysine + CO2 (R01700, EC 1.2.4.2). Catalysed by 2-oxoglutarate dehydrogenase E1 component: sucA.
5) [Dihydrolipoyllysine-residue succinyltransferase] S-succinyldihydrolipoyllysine <=> Succinyl-CoA + Enzyme N6-(dihydrolipoyl)lysine. Succinyl-CoA + Enzyme N6-(dihydrolipoyl)lysine <=> CoA + [Dihydrolipoyllysine-residue succinyltransferase] S-succinyldihydrolipoyllysine (R02570, EC 2.3.1.61). Catalysed by 2-oxoglutarate dehydrogenase E2 component (dihydrolipoamide succinyltransferase): TY21A_10865.
6) Enzyme N6-(dihydrolipoyl)lysine <=> Enzyme N6-(lipoyl)lysine. Enzyme N6-(dihydrolipoyl)lysine + NAD+ <=> Enzyme N6-(lipoyl)lysine + NADH + H+ (R07618, EC 1.8.1.4). Catalysed by dihydrolipoyl dehydrogenase: TY21A_00825.
7) Succinyl-CoA <=> Succinate. ATP + Succinate + CoA <=> ADP + Orthophosphate + Succinyl-CoA (R00405, EC 6.2.1.5). Catalysed by succinyl-CoA synthetase alpha subunit: TY21A_10855; succinyl-CoA synthetase beta subunit: sucC (TY21A_10860).
8) Succinate <=> Fumarate. Quinone + Succinate <=> Hydroquinone + Fumarate (R02164, EC 1.3.5.1). Catalysed by succinate dehydrogenase flavoprotein subunit: sdhA (TY21A_10880); succinate dehydrogenase iron-sulfur subunit: sdhB (TY21A_10875); succinate dehydrogenase cytochrome b subunit: sdhC (TY21A_10890); succinate dehydrogenase membrane anchor subunit: sdhD (TY21A_10885); succinate dehydrogenase flavoprotein subunit: TY21A_22370; succinate dehydrogenase iron-sulfur subunit: TY21A_22365; succinate dehydrogenase subunit C: TY21A_22360; succinate dehydrogenase subunit D: TY21A_22355.
9) Fumarate <=> (S)-Malate. (S)-Malate <=> Fumarate + H2O (R01082, EC 4.2.1.2). Catalysed by fumarate hydratase D: TY21A_06390; fumarate hydratase, class I: TY21A_06775, TY21A_21400; fumarate hydratase, class II: fumC (TY21A_06780).
10) (S)-Malate <=> Oxaloacetate. (S)-Malate + NAD+ <=> Oxaloacetate + NADH + H+ (R00342, EC 1.1.1.37). Catalysed by malate dehydrogenase: TY21A_16605.

Reaction sequence 2:
1) Pyruvate + Thiamin diphosphate => 2-(alpha-Hydroxyethyl)thiamine diphosphate. Pyruvate + Thiamin diphosphate <=> 2-(alpha-Hydroxyethyl)thiamine diphosphate + CO2 (R00014, EC 1.2.4.1). Catalysed by pyruvate dehydrogenase E1 component: aceE (TY21A_00815).
2) 2-(alpha-Hydroxyethyl)thiamine diphosphate + Enzyme N6-(lipoyl)lysine <=> [Dihydrolipoyllysine-residue acetyltransferase] S-acetyldihydrolipoyllysine + Thiamin diphosphate (R03270, EC 1.2.4.1). Catalysed by pyruvate dehydrogenase E1 component: aceE.
3) [Dihydrolipoyllysine-residue acetyltransferase] S-acetyldihydrolipoyllysine <=> Acetyl-CoA + Enzyme N6-(dihydrolipoyl)lysine. Acetyl-CoA + Enzyme N6-(dihydrolipoyl)lysine <=> CoA + [Dihydrolipoyllysine-residue acetyltransferase] S-acetyldihydrolipoyllysine (R02569, EC 2.3.1.12). Catalysed by pyruvate dehydrogenase E2 component (dihydrolipoyllysine-residue acetyltransferase): aceF (TY21A_00820).
- Alternative to steps 1-3: Pyruvate => Acetyl-CoA. Pyruvate + CoA + NAD+ <=> Acetyl-CoA + CO2 + NADH + H+ (R00209, EC 1.2.1.104). Catalysed by pyruvate dehydrogenase E1 component: aceE; dihydrolipoyl dehydrogenase: TY21A_00825; pyruvate dehydrogenase E2 component (dihydrolipoyllysine-residue acetyltransferase): aceF. Alternatively: 2 Reduced ferredoxin + Acetyl-CoA + CO2 + 2 H+ <=> 2 Oxidized ferredoxin + Pyruvate + CoA (R01196, EC 1.2.7.1). Catalysed by pyruvate-ferredoxin/flavodoxin oxidoreductase: TY21A_07890. Alternatively: Pyruvate + CoA + Oxidized flavodoxin <=> Acetyl-CoA + CO2 + Reduced flavodoxin (R10866, EC 1.2.8.1). Catalysed by pyruvate-ferredoxin/flavodoxin oxidoreductase: TY21A_07890.
4) Enzyme N6-(dihydrolipoyl)lysine <=> Enzyme N6-(lipoyl)lysine. Reaction R07618 (TY21A_00825), as in step 6 of reaction sequence 1.

Further reactions:
- Oxaloacetate => Phosphoenolpyruvate. ATP + Oxaloacetate <=> ADP + Phosphoenolpyruvate + CO2 (R00341, EC 4.1.1.49). Catalysed by phosphoenolpyruvate carboxykinase (ATP): TY21A_20375.

Compounds on the reference map, across all species:
Pyruvate; Acetyl-CoA; 2-Oxoglutarate; Oxaloacetate; Succinate; Thiamin diphosphate; Phosphoenolpyruvate; Succinyl-CoA; Fumarate; (S)-Malate; Citrate; Isocitrate; cis-Aconitate; 2-(alpha-Hydroxyethyl)thiamine diphosphate; Oxalosuccinate; 3-Carboxy-1-hydroxypropyl-ThPP; Enzyme N6-(lipoyl)lysine; Enzyme N6-(dihydrolipoyl)lysine; [Dihydrolipoyllysine-residue succinyltransferase] S-succinyldihydrolipoyllysine; [Dihydrolipoyllysine-residue acetyltransferase] S-acetyldihydrolipoyllysine

The pathway described above: Citrate cycle (TCA cycle) - Salmonella enterica subsp. enterica serovar Typhi Ty21a
KEGG pathway sent00020
Class: Metabolism > Carbohydrate metabolism

The citrate cycle (TCA cycle, Krebs cycle) is an important aerobic pathway for the final steps of the oxidation of carbohydrates and fatty acids. The cycle starts with acetyl-CoA, the activated form of acetate, derived from glycolysis and pyruvate oxidation for carbohydrates and from beta oxidation of fatty acids. The two-carbon acetyl group in acetyl-CoA is transferred to the four-carbon compound of oxaloacetate to form the six-carbon compound of citrate. In a series of reactions two carbons in citrate are oxidized to CO2 and the reaction pathway supplies NADH for use in the oxidative phosphorylation and other metabolic processes. The pathway also supplies important precursor metabolites including 2-oxoglutarate. At the end of the cycle the remaining four-carbon part is transformed back to oxaloacetate. According to the genome sequence data, many organisms seem to lack genes for the full cycle, but contain genes for specific segments.

Modules complete in this genome:
- Citrate cycle, first carbon oxidation, oxaloacetate => 2-oxoglutarate (M00010)
- Citrate cycle, second carbon oxidation, 2-oxoglutarate => oxaloacetate (M00011)
- Gluconeogenesis, oxaloacetate => fructose-6P (M00003)
- Citrate cycle (TCA cycle, Krebs cycle) (M00009)
- Pyruvate oxidation, pyruvate => acetyl-CoA (M00307)
- Methylcitrate cycle (M00982)

Related pathways:
- Glycolysis / Gluconeogenesis; Ascorbate and aldarate metabolism; Fatty acid biosynthesis; Fatty acid degradation; Oxidative phosphorylation; Arginine biosynthesis; Alanine, aspartate and glutamate metabolism; Valine, leucine and isoleucine degradation; Tyrosine metabolism; D-Amino acid metabolism; Glyoxylate and dicarboxylate metabolism
